# phospholipid biosynthesis CL(15:0cyclo/15:0cyclo/14:0/18:1(9Z))

Organism: Pseudomonas aeruginosa PAO1
Source: PAMDB

## Proteins
Glycerol-3-phosphate acyltransferase (plsB, PA3673); Phosphatidylserine decarboxylase proenzyme (psd, PA4957)

## Metabolites
Coenzyme A; Phosphate; Dihydroxyacetone phosphate; L-Serine; Carbon dioxide; Water; NADP; NADPH; Pyrophosphate; Hydrogen Ion; PE(18:1(9Z)/15:0); Cytidine triphosphate; Cytidine monophosphate; Glycerol 3-phosphate; PGP(16:0/16:0); Stearoyl-CoA; Ethanolamine